# Ubiquinone and other terpenoid-quinone biosynthesis - Alcanivorax sp. NBRC 101098
KEGG pathway aln00130
Organism: Alcanivorax sp. NBRC 101098 (Prokaryotes > Bacteria > other Gammaproteobacteria > Alcanivorax)
Projected from a reference pathway through KEGG orthologs, so not all of it need apply to this organism.
Class: Metabolism > Metabolism of cofactors and vitamins

Ubiquinone (UQ), also called coenzyme Q, and plastoquinone (PQ) are electron carriers in oxidative phosphorylation and photosynthesis, respectively. The quinoid nucleus of ubiquinone is derived from the shikimate pathway; 4-hydroxybenzoate is directly formed from chorismate in bacteria, while it can be formed from either chorismate or tyrosine in yeast. The following biosynthesis of terpenoid moiety involves reactions of prenylation, decarboxylation, and three hydroxylations alternating with three methylations. The order of these reactions are somewhat different between bacteria and yeast. Phylloquinone (vitamin K1), menaquinone (vitamin K2), and tocopherol (vitamin E) are fat-soluble vitamins. Phylloquinone is a compound present in all photosynthetic plants serving as a cofactor for photosystem I-mediated electron transport. Menaquinone is an obligatory component of the electron-transfer pathway in bacteria.

Ubiquinone biosynthesis, prokaryotes, chorismate (+ polyprenyl-PP) => ubiquinol (module M00117, complete in this genome):
1. Chorismate <=> 4-Hydroxybenzoate. 4-Hydroxybenzoate + Pyruvate <=> Chorismate (R01302, EC 4.1.3.40). Catalysed by chorismate lyase: AS19_01690.
2. 4-Hydroxybenzoate + all-trans-Polyprenyl diphosphate => 4-Hydroxy-3-polyprenylbenzoate. all-trans-Polyprenyl diphosphate + 4-Hydroxybenzoate <=> 4-Hydroxy-3-polyprenylbenzoate + Diphosphate (R05000, EC 2.5.1.39). Catalysed by 4-hydroxybenzoate polyprenyltransferase: AS19_01700.
3. 4-Hydroxy-3-polyprenylbenzoate => 2-Polyprenylphenol. 2-Polyprenylphenol + CO2 <=> 4-Hydroxy-3-polyprenylbenzoate (R04985, EC 4.1.1.98). Catalysed by 4-hydroxy-3-polyprenylbenzoate decarboxylase: AS19_25250; flavin prenyltransferase: AS19_20370.
4. 2-Polyprenylphenol => 2-Polyprenyl-6-hydroxyphenol. 2-Polyprenylphenol + NADPH + H+ + Oxygen <=> 2-Polyprenyl-6-hydroxyphenol + NADP+ + H2O (R08768, EC 1.14.13.240). Catalysed by 2-polyprenylphenol 6-hydroxylase: AS19_26560.
5. 2-Polyprenyl-6-hydroxyphenol => 2-Polyprenyl-6-methoxyphenol. 2-Polyprenyl-6-hydroxyphenol + S-Adenosyl-L-methionine <=> 2-Polyprenyl-6-methoxyphenol + S-Adenosyl-L-homocysteine (R08769, EC 2.1.1.222). Catalysed by 2-polyprenyl-6-hydroxyphenyl methylase / 3-demethylubiquinone-9 3-methyltransferase: AS19_18080.
6. 2-Polyprenyl-6-methoxyphenol => 2-Methoxy-6-all-trans-polyprenyl-1,4-benzoquinol. 2-Polyprenyl-6-methoxyphenol + Oxygen <=> 2-Methoxy-6-all-trans-polyprenyl-1,4-benzoquinol + H2O (R12658, EC 1.14.13.-). Catalysed by 2-octaprenyl-6-methoxyphenol hydroxylase: AS19_26570.
7. 2-Methoxy-6-all-trans-polyprenyl-1,4-benzoquinol => 5-Methoxy-2-methyl-3-(all-trans-polyprenyl)benzene-1,4-diol. S-Adenosyl-L-methionine + 2-Methoxy-6-all-trans-polyprenyl-1,4-benzoquinol <=> S-Adenosyl-L-homocysteine + 5-Methoxy-2-methyl-3-(all-trans-polyprenyl)benzene-1,4-diol (R09737, EC 2.1.1.201). Catalysed by demethylmenaquinone methyltransferase / 2-methoxy-6-polyprenyl-1,4-benzoquinol methylase: AS19_23020.
8. 5-Methoxy-2-methyl-3-(all-trans-polyprenyl)benzene-1,4-diol => 3-Demethylubiquinol. 5-Methoxy-2-methyl-3-(all-trans-polyprenyl)benzene-1,4-diol + Reduced acceptor + Oxygen <=> 3-Demethylubiquinol + Acceptor + H2O (R12067, EC 1.14.99.60). Catalysed by 3-demethoxyubiquinol 3-hydroxylase: AS19_20840.
9. 3-Demethylubiquinol => Ubiquinol. S-Adenosyl-L-methionine + 3-Demethylubiquinol <=> S-Adenosyl-L-homocysteine + Ubiquinol (R12657, EC 2.1.1.64). Catalysed by 2-polyprenyl-6-hydroxyphenyl methylase / 3-demethylubiquinone-9 3-methyltransferase: AS19_18080.

Further reactions:
- Demethylmenaquinol => Menaquinol. Demethylmenaquinol + S-Adenosyl-L-methionine <=> Menaquinol + S-Adenosyl-L-homocysteine (R09736, EC 2.1.1.163). Catalysed by demethylmenaquinone methyltransferase / 2-methoxy-6-polyprenyl-1,4-benzoquinol methylase: AS19_23020.
- Phylloquinone => Phylloquinol. Phylloquinone + NADH + H+ <=> Phylloquinol + NAD+ (R03816, EC 1.6.5.2). Catalysed by NAD(P)H dehydrogenase (quinone): AS19_15970.
- Links 2-Polyprenyl-3-methyl-6-methoxy-1,4-benzoquinone and 2-Polyprenyl-3-methyl-5-hydroxy-6-methoxy-1,4-benzoquinone. 2-Polyprenyl-3-methyl-6-methoxy-1,4-benzoquinone + Reduced acceptor + Oxygen <=> 2-Polyprenyl-3-methyl-5-hydroxy-6-methoxy-1,4-benzoquinone + Acceptor + H2O (R08775, EC 1.14.13.-). Catalysed by 3-demethoxyubiquinol 3-hydroxylase: AS19_20840.
- Menaquinone => Menaquinol. Menaquinone + H+ + NADH <=> Menaquinol + NAD+ (R02964, EC 1.6.5.2). Catalysed by NAD(P)H dehydrogenase (quinone): AS19_15970.
- 4-Hydroxybenzoyl-CoA => 4-Hydroxybenzoate. 4-Hydroxybenzoyl-CoA + H2O <=> 4-Hydroxybenzoate + CoA (R01301, EC 3.1.2.23). Catalysed by 4-hydroxybenzoyl-CoA thioesterase: AS19_07790.
- 2-Polyprenyl-6-methoxyphenol + Oxygen <=> 2-Polyprenyl-6-methoxy-1,4-benzoquinone + H2O (R08773, EC 1.14.13.-). Catalysed by 2-octaprenyl-6-methoxyphenol hydroxylase: AS19_26570.
- 2-Polyprenyl-6-methoxy-1,4-benzoquinone + S-Adenosyl-L-methionine <=> 2-Polyprenyl-3-methyl-6-methoxy-1,4-benzoquinone + S-Adenosyl-L-homocysteine (R08774). Catalysed by demethylmenaquinone methyltransferase / 2-methoxy-6-polyprenyl-1,4-benzoquinol methylase: AS19_23020.

Compounds on the reference map, across all species:
L-Tyrosine; 4-Hydroxybenzoate; p-Coumaroyl-CoA; Chorismate; Geranyl diphosphate; Geranylgeranyl diphosphate; Ubiquinol; Ubiquinone; trans-Cinnamate; Homogentisate; 4-Coumarate; Menaquinone; Isochorismate; 3-(4-Hydroxyphenyl)pyruvate; Phylloquinone; alpha-Tocopherol; gamma-Tocopherol; 2-Succinylbenzoate; 4-Hydroxybenzoyl-CoA; 2-Succinylbenzoyl-CoA; Phylloquinol; 1,4-Dihydroxy-2-naphthoate; (R)-3-(4-Hydroxyphenyl)lactate; 4-(beta-D-Glucosyloxy)benzoate; all-trans-Nonaprenyl diphosphate; Phytyl diphosphate; 2-Polyprenylphenol; (1R,6R)-6-Hydroxy-2-succinylcyclohexa-2,4-diene-1-carboxylate; Menaquinol; all-trans-Polyprenyl diphosphate; 4-Hydroxy-3-polyprenylbenzoate; Vitamin K1 epoxide; Spirodilactone; Geranylhydroquinone; 2-Phytyl-1,4-naphthoquinone; delta-Tocopherol; beta-Tocopherol; alpha-Tocotrienol; beta-Tocotrienol; gamma-Tocotrienol; delta-Tocotrienol; 1,4-Dihydroxy-2-naphthoyl-CoA; 2-Methyl-6-phytylquinol; 2,3-Dimethyl-5-phytylquinol; 2-Succinyl-5-enolpyruvyl-6-hydroxy-3-cyclohexene-1-carboxylate; Plastoquinol-9; Futalosine; Dehypoxanthine futalosine; Cyclic dehypoxanthine futalosine; 1,4-Dihydroxy-6-naphthoate; Shikonin; 2-Polyprenyl-6-hydroxyphenol; 2-Polyprenyl-6-methoxyphenol; 3,4-Dihydroxy-5-polyprenylbenzoate; 3-Methoxy-4-hydroxy-5-polyprenylbenzoate; 2-Polyprenyl-3-methyl-6-methoxy-1,4-benzoquinone; 2-Polyprenyl-3-methyl-5-hydroxy-6-methoxy-1,4-benzoquinone; 2-Methyl-6-solanyl-1,4-benzoquinol; Geranyl-hydroxybenzoate; 3''-Hydroxy-geranylhydroquinone; Deoxyshikonin; Dihydroechinofuran; Dihydroshikonofuran; Demethylmenaquinol; 2-Methoxy-6-all-trans-polyprenyl-1,4-benzoquinol; 5-Methoxy-2-methyl-3-(all-trans-polyprenyl)benzene-1,4-diol; 2,3-Epoxymenaquinone; 6-Geranylgeranyl-2-methylbenzene-1,4-diol; 6-Geranylgeranyl-2,3-dimethylbenzene-1,4-diol; 3-[(1-Carboxyvinyl)oxy]benzoate; 6-Amino-6-deoxyfutalosine; Demethylphylloquinol; 3-Demethylubiquinol; 2-Carboxy-1,4-naphthoquinone

Modules complete in this genome:
- Ubiquinone biosynthesis, prokaryotes, chorismate (+ polyprenyl-PP) => ubiquinol (M00117)

Related pathways:
- Oxidative phosphorylation; Phenylalanine, tyrosine and tryptophan biosynthesis; Terpenoid backbone biosynthesis
